One subsystem of AGORA2 Escherichia coli EC1856, a genome-scale metabolic model of Escherichia coli EC1856, version 2.01: 5 reactions and 6 genes.

1. 6-phospho-3-hexuloisomerase, EC 5.3.1.27
   D-arabino-6-Phospho-hex-3-ulose ⇌ D-Fructose 6-phosphate  (cytosol)
   Genes: WP_001149589.1 or ECEC1856_RS04720

2. alpha,beta-Dihydroxyethyl-TPP:formaldehyde glycolaldehydetransferase
   alpha,beta-Dihydroxyethyl-ThDP + formaldehyde ⇌ glycerone + H+ + Thiamine diphosphate  (cytosol)
   Genes: WP_000006821.1

3. D-Xylulose-5-phosphate:formaldehyde glycolaldehydetransferase
   formaldehyde + D-xylulose 5-phosphate(2-) ⇌ glycerone + Glyceraldehyde 3-phosphate  (cytosol)
   Genes: WP_000006821.1

4. formaldehyde dehydrogenase, EC 1.1.1, 1.1.1.284
   hydroxymethylglutathione + NAD+ ⇌ S-formylglutathionate(1-) + H+ + NADH  (cytosol)
   Genes: ECEC1856_RS23425 or WP_000842102.1

5. S-(hydroxymethyl)glutathione:NADP+ oxidoreductase, EC 1.1.1.284
   S-(hydroxymethyl)glutathione(1-) + NADP+ ⇌ S-formylglutathionate(1-) + H+ + NADPH  (cytosol)
   Genes: WP_000646142.1 or (WP_000842102.1 or ECEC1856_RS23425)

Genes: WP_001149589.1, ECEC1856_RS04720, WP_000006821.1, ECEC1856_RS23425, WP_000842102.1, WP_000646142.1

Subsystem: Methane metabolism